One subsystem of Citrobacter_freundii_UCI_32_SEED_model (linsalrob/Genotype-Phenotype-Modeling), a genome-scale metabolic model of Citrobacter freundii UCI 32: 13 reactions and 6 genes.
The model file names no subsystems; reactions are grouped by the subsystem or pathway that their identifiers have in BiGG, VMH, KEGG or MetaCyc, so a group may be only a fragment of its pathway.

reaction | equation | compartment | EC | gene rule | PMID
isopentenyl-diphosphate:NAD(P)+ oxidoreductase | H+ + 1-Hydroxy-2-methyl-2-butenyl 4-diphosphate + NADPH → Isopentenyldiphosphate + NADP + H2O | cytosol_0 | 1.17.1.2 | kb|g.212103.CDS.337 | -
Isopentenyl-diphosphate delta3-delta2-isomerase | Isopentenyldiphosphate ⇌ DMAPP | cytosol_0 | 5.3.3.2 | kb|g.212103.CDS.3538 | -
Dimethylallyl-diphosphate:isopentenyl-diphosphate | Isopentenyldiphosphate + DMAPP → PPi + Geranyldiphosphate | cytosol_0 | 2.5.1.1 | unknown gene | -
Geranyl-diphosphate:isopentenyl-diphosphate geranyltrans-transferase | Isopentenyldiphosphate + Geranyldiphosphate → PPi + Farnesyldiphosphate | cytosol_0 | 2.5.1.1 | unknown gene | -
Hexaprenyl-pyrophosphate-synthase | 3 Isopentenyldiphosphate + Farnesyldiphosphate → all-trans-Hexaprenyl diphosphate + 3 PPi | cytosol_0 | 2.5.1.83 | unknown gene | -
Undecaprenyl diphosphate synthase | 8 Isopentenyldiphosphate + Farnesyldiphosphate → Bactoprenyl diphosphate + 8 PPi | cytosol_0 | 2.5.1.31 | unknown gene | -
dimethyallyl diphosphate:NADP+ oxidoreductase | H+ + 1-Hydroxy-2-methyl-2-butenyl 4-diphosphate + NADPH → NADP + H2O + DMAPP | cytosol_0 | 1.17.1.2 | kb|g.212103.CDS.337 | -
1-Deoxy-D-xylulose-5-phosphate isomeroreductase | NADP + 2-C-methyl-D-erythritol4-phosphate ⇌ H+ + 1-deoxy-D-xylulose5-phosphate + NADPH | cytosol_0 | 1.1.1.267 | kb|g.212103.CDS.715 | -
1-hydroxy-2-methyl-2-(E)-butenyl 4-diphosphate reductase (ipdp) | H+ + NADH + 1-Hydroxy-2-methyl-2-butenyl 4-diphosphate → Isopentenyldiphosphate + H2O + NAD | cytosol_0 | 1.17.1.2 | kb|g.212103.CDS.337 | -
1-hydroxy-2-methyl-2-(E)-butenyl 4-diphosphate reductase (dmpp) | H+ + NADH + 1-Hydroxy-2-methyl-2-butenyl 4-diphosphate → H2O + NAD + DMAPP | cytosol_0 | 1.17.1.2 | kb|g.212103.CDS.337 | -
CTP: 2-C-Methyl-D-erythritol 4-phosphate cytidylyltransferase | 2-C-methyl-D-erythritol4-phosphate + CTP ⇌ 4--cytidine5-diphospho-2-C-methyl-D-erythritol + PPi | cytosol_0 | 2.7.7.60 | kb|g.212103.CDS.3526 | -
ATP: 4-(Cytidine 5'-diphospho)-2-C-methyl-D-erythritol | 4--cytidine5-diphospho-2-C-methyl-D-erythritol + ATP ⇌ 2-phospho-4--cytidine5-diphospho-2-C-methyl-D-erythritol + ADP | cytosol_0 | 2.7.1.148 | kb|g.212103.CDS.2067 | -
2-Phospho-4-(cytidine 5'-diphospho)-2-C-methyl-D-erythritol | 2-phospho-4--cytidine5-diphospho-2-C-methyl-D-erythritol ⇌ 2-C-methyl-D-erythritol2-4-cyclodiphosphate + CMP | cytosol_0 | 4.6.1.12 | kb|g.212103.CDS.2923 | -

Genes: kb|g.212103.CDS.2923, kb|g.212103.CDS.2067, kb|g.212103.CDS.337, kb|g.212103.CDS.715, kb|g.212103.CDS.3538, kb|g.212103.CDS.3526

Subsystem: Terpenoid backbone biosynthesis